# Monobactam biosynthesis - Streptococcus dysgalactiae subsp. equisimilis GGS_124
KEGG pathway sds00261
Organism: Streptococcus dysgalactiae subsp. equisimilis GGS_124 (Prokaryotes > Bacteria > Bacilli > Streptococcus)
Derived from the reference map by orthology, which does not show that the pathway is active here.
Class: Metabolism > Biosynthesis of other secondary metabolites

[Reactions]
  L-Aspartate => 4-Phospho-L-aspartate. ATP + L-Aspartate <=> ADP + 4-Phospho-L-aspartate (R00480, EC 2.7.2.4). Catalysed by aspartate kinase: SDEG_0319.

[Other genes on the map]
  asd (SDEG_1025): aspartate-semialdehyde dehydrogenase [K00133; EC 1.2.1.11]
